One subsystem of AraGEM2010_copy (LucianaMartins26/DielModels), a genome-scale metabolic model of Arabidopsis thaliana: 18 reactions and 8 genes.
The model file names no subsystems; reactions are grouped by the subsystem or pathway that their identifiers have in BiGG, VMH, KEGG or MetaCyc, so a group may be only a fragment of its pathway.

- ATP_c + Thiamin_c → AMP_c + Thiamin diphosphate_c in the c_Day. thiamin pyrophosphokinase, putative, no gene assigned.
- H2O_c + Thiamin diphosphate_c → Orthophosphate_c + Thiamin monophosphate in the c_Day. apyrase (APY1), encoded by APY1 or APY2.
- ATP_c + Thiamin diphosphate_c → ADP_c + Thiamin triphosphate in the c_Day. thiamin pyrophosphokinase, putative, no gene assigned.
- Aminoimidazole ribotide → 4-Amino-5-hydroxymethyl-2-methylpyrimidine in the c_Day. thiamine biosynthesis family protein / thiC family protein, no gene assigned.
- 5-(2-Hydroxyethyl)-4-methylthiazole + ATP_c → 4-Methyl-5-(2-phosphoethyl)-thiazole + ADP_c in the c_Day. hydroxyethylthiazole kinase family protein, encoded by AT3G24030.
- 2-Methyl-4-amino-5-hydroxymethylpyrimidine diphosphate + 4-Methyl-5-(2-phosphoethyl)-thiazole → Pyrophosphate_c + Thiamin monophosphate in the c_Day. thiamin biosynthesis protein, putative, encoded by TH1.
- 4-Amino-2-methyl-5-phosphomethylpyrimidine + ATP_c → 2-Methyl-4-amino-5-hydroxymethylpyrimidine diphosphate + ADP_c in the c_Day. thiamin biosynthesis protein, putative, encoded by TH1.
- Pyruvate_c + (2R)-2-Hydroxy-3-(phosphonooxy)-propanal_c → 1-Deoxy-D-xylulose 5-phosphate + CO2_c in the c_Day. 1-deoxy-D-xylulose 5-phosphate synthase, putative / 1-deoxyxylulose-5-phosphate synthase, putative / DXP-synthase, putative, encoded by DXPS1 or CLA1 or DXPS3.
- C15811 + L-Cysteine → C15812 + L-Alanine_c in the c_Day. ATNFS1/ATNIFS1/NFS1/NIFS1 (ARABIOPSIS THALIANA NITROGEN FIXATION S HOMOLOG 1); cysteine desulfurase/ transaminase, encoded by NFS1.
- ATP_c + Thiamin_c → AMP_c + Thiamin diphosphate_c in the c_Night. thiamin pyrophosphokinase, putative, no gene assigned.
- H2O_c + Thiamin diphosphate_c → Orthophosphate_c + Thiamin monophosphate in the c_Night. apyrase (APY1), encoded by APY1 or APY2.
- ATP_c + Thiamin diphosphate_c → ADP_c + Thiamin triphosphate in the c_Night. thiamin pyrophosphokinase, putative, no gene assigned.
- Aminoimidazole ribotide → 4-Amino-5-hydroxymethyl-2-methylpyrimidine in the c_Night. thiamine biosynthesis family protein / thiC family protein, no gene assigned.
- 5-(2-Hydroxyethyl)-4-methylthiazole + ATP_c → 4-Methyl-5-(2-phosphoethyl)-thiazole + ADP_c in the c_Night. hydroxyethylthiazole kinase family protein, encoded by AT3G24030.
- 2-Methyl-4-amino-5-hydroxymethylpyrimidine diphosphate + 4-Methyl-5-(2-phosphoethyl)-thiazole → Pyrophosphate_c + Thiamin monophosphate in the c_Night. thiamin biosynthesis protein, putative, encoded by TH1.
- 4-Amino-2-methyl-5-phosphomethylpyrimidine + ATP_c → 2-Methyl-4-amino-5-hydroxymethylpyrimidine diphosphate + ADP_c in the c_Night. thiamin biosynthesis protein, putative, encoded by TH1.
- Pyruvate_c + (2R)-2-Hydroxy-3-(phosphonooxy)-propanal_c → 1-Deoxy-D-xylulose 5-phosphate + CO2_c in the c_Night. 1-deoxy-D-xylulose 5-phosphate synthase, putative / 1-deoxyxylulose-5-phosphate synthase, putative / DXP-synthase, putative, encoded by DXPS1 or CLA1 or DXPS3.
- C15811 + L-Cysteine → C15812 + L-Alanine_c in the c_Night. ATNFS1/ATNIFS1/NFS1/NIFS1 (ARABIOPSIS THALIANA NITROGEN FIXATION S HOMOLOG 1); cysteine desulfurase/ transaminase, encoded by NFS1.

Subsystem: Thiamine metabolism